One subsystem of 946_or_mb1_mdr_rdr_dp_mb2_lib_bz_fix (JorgeAEP/JorgeEspejel_MasterThesis), a genome-scale metabolic model of an organism or community that the file does not name: 6 reactions and 7 genes.
The model file names no subsystems; reactions are grouped by the subsystem or pathway that their identifiers have in BiGG, VMH, KEGG or MetaCyc, so a group may be only a fragment of its pathway.

- Nicotinate + 0.5 O2 => 6-Hydroxynicotinate in the cytosol. Nicotinic acid 6 Hydroxylase, encoded by DJGOON_01977 and DJGOON_01978.
- 6-Hydroxynicotinate + 2 H+ + NADH + O2 => CO2 + 2,5-Dihydroxypyridine + H2O + NAD+ in the cytosol. 6 hydroxynicotinic acid monooxygenase (EC 1.14.13.114), encoded by DJGOON_04863.
- 2,5-Dihydroxypyridine + O2 => H+ + N-Formyl maleamic acid in the cytosol. 2 5 dihydroxypyridine dioxygenase (EC 1.13.11.9), encoded by DJGOON_06097.
- H2O + N-Formyl maleamic acid => Formate + H+ + Maleamate in the cytosol. N Formyl maleate deformylase (EC 3.5.1.106), encoded by DJGOON_06088.
- H2O + Maleamate => Maleate + Ammonium in the cytosol. Pyrazinamidase (EC 3.5.1.107), encoded by DJGOON_06098.
- Maleate <=> Fumarate in the cytosol. Maleate cis trans isomerase (EC 5.2.1.1), encoded by DJGOON_03012.

Subsystem: Aromatic Compounds Degradation, Nicotinic acid pathway